GCF_012271835.1 (pascalaldo/bigg_models_data): Tyrosine, Tryptophan, and Phenylalanine Metabolism
Organism: an organism or community that the file does not name
19 reactions and 23 genes.
The model file names no subsystems; reactions are grouped by the subsystem or pathway that their identifiers have in BiGG, VMH, KEGG or MetaCyc, so a group may be only a fragment of its pathway.

1. 3-deoxy-D-arabino-heptulosonate 7-phosphate synthetase, EC 2.5.1.54
   D-Erythrose 4-phosphate + H2O + Phosphoenolpyruvate -> 2-Dehydro-3-deoxy-D-arabino-heptonate 7-phosphate + Phosphate  (cytosol)
   Genes: CLOINNGCF_012271835_10715

2. 3-dehydroquinate synthase, EC 4.2.3.4
   2-Dehydro-3-deoxy-D-arabino-heptonate 7-phosphate -> 3-Dehydroquinate + Phosphate  (cytosol)
   Genes: CLOINNGCF_012271835_00340

3. 3-dehydroquinate dehydratase, irreversible, EC 4.2.1.10
   3-Dehydroquinate -> 3-Dehydroshikimate + H2O  (cytosol)
   Genes: CLOINNGCF_012271835_10760 or CLOINNGCF_012271835_12765 or CLOINNGCF_012271835_19755

4. Shikimate dehydrogenase, EC 1.1.1.25, 1.1.1.282
   3-Dehydroshikimate + H+ + NADPH <-> NADP+ + Shikimate  (cytosol)
   Genes: CLOINNGCF_012271835_10720 or CLOINNGCF_012271835_10735

5. Shikimate kinase, EC 2.7.1.71
   ATP + Shikimate -> ADP + H+ + Shikimate 5-phosphate  (cytosol)

6. 3-phosphoshikimate 1-carboxyvinyltransferase, EC 2.5.1.19
   Phosphoenolpyruvate + Shikimate 5-phosphate <-> 5-O-(1-Carboxyvinyl)-3-phosphoshikimate + Phosphate  (cytosol)
   Genes: CLOINNGCF_012271835_00325

7. Chorismate synthase, EC 4.2.3.5
   5-O-(1-Carboxyvinyl)-3-phosphoshikimate -> Chorismate + Phosphate  (cytosol)
   Genes: CLOINNGCF_012271835_00335

8. Anthranilate synthase, EC 4.1.3.27
   Chorismate + L-Glutamine -> Anthranilate + L-Glutamate + H+ + Pyruvate  (cytosol)
   Genes: CLOINNGCF_012271835_17600 or (CLOINNGCF_012271835_17595 and CLOINNGCF_012271835_17600)

9. Anthranilate phosphoribosyltransferase, EC 2.4.2.18
   Anthranilate + 5-Phospho-alpha-D-ribose 1-diphosphate -> Diphosphate + N-(5-Phospho-D-ribosyl)anthranilate  (cytosol)
   Genes: CLOINNGCF_012271835_17600 or CLOINNGCF_012271835_17605

10. Phosphoribosylanthranilate isomerase (irreversible), EC 5.3.1.24
   N-(5-Phospho-D-ribosyl)anthranilate -> 1-(2-Carboxyphenylamino)-1-deoxy-D-ribulose 5-phosphate  (cytosol)
   Genes: CLOINNGCF_012271835_17615

11. Indole-3-glycerol-phosphate synthase, EC 4.1.1.48
   1-(2-Carboxyphenylamino)-1-deoxy-D-ribulose 5-phosphate + H+ -> C'-(3-Indolyl)-glycerol 3-phosphate + CO2 + H2O  (cytosol)
   Genes: CLOINNGCF_012271835_17610

12. Tryptophan synthase (indoleglycerol phosphate), EC 4.2.1.20
   C'-(3-Indolyl)-glycerol 3-phosphate + L-Serine -> Glyceraldehyde 3-phosphate + H2O + L-Tryptophan  (cytosol)
   Genes: CLOINNGCF_012271835_17620 or (CLOINNGCF_012271835_17620 and CLOINNGCF_012271835_17625)

13. Tryptophan synthase (indoleglycerol phosphate), EC 4.1.2.8, 4.2.1.20
   C'-(3-Indolyl)-glycerol 3-phosphate -> Glyceraldehyde 3-phosphate + Indole  (cytosol)
   Genes: CLOINNGCF_012271835_17620 or CLOINNGCF_012271835_17625

14. Tryptophan synthase (indole), EC 4.2.1.122, 4.2.1.20
   Indole + L-Serine -> H2O + L-Tryptophan  (cytosol)
   Genes: CLOINNGCF_012271835_17620

15. Phenylalanine transaminase, EC 2.6.1.1, 2.6.1.5, 2.6.1.57, 2.6.1.9
   2-Oxoglutarate + L-Phenylalanine <-> L-Glutamate + Phenylpyruvate  (cytosol)
   Genes: CLOINNGCF_012271835_01795 or CLOINNGCF_012271835_05795 or CLOINNGCF_012271835_05805 or CLOINNGCF_012271835_09625

16. Tyrosine transaminase, EC 2.6.1.1, 2.6.1.5, 2.6.1.57, 2.6.1.9
   2-Oxoglutarate + L-Tyrosine <-> 3-(4-Hydroxyphenyl)pyruvate + L-Glutamate  (cytosol)
   Genes: CLOINNGCF_012271835_01795 or CLOINNGCF_012271835_05795 or CLOINNGCF_012271835_05805 or CLOINNGCF_012271835_09625

17. Chorismate mutase, EC 5.4.99.5
   Chorismate -> Prephenate  (cytosol)
   Genes: CLOINNGCF_012271835_00345 or CLOINNGCF_012271835_10715 or CLOINNGCF_012271835_16330

18. Prephenate dehydrogenase, EC 1.3.1.12
   NAD+ + Prephenate -> 3-(4-Hydroxyphenyl)pyruvate + CO2 + NADH  (cytosol)
   Genes: CLOINNGCF_012271835_00320

19. Prephenate dehydratase, EC 4.2.1.51, 4.2.1.91
   H+ + Prephenate -> CO2 + H2O + Phenylpyruvate  (cytosol)
   Genes: CLOINNGCF_012271835_00345

Genes: CLOINNGCF_012271835_17600, CLOINNGCF_012271835_17605, CLOINNGCF_012271835_17595, CLOINNGCF_012271835_00345, CLOINNGCF_012271835_10715, CLOINNGCF_012271835_16330, CLOINNGCF_012271835_00335, CLOINNGCF_012271835_00340, CLOINNGCF_012271835_10760, CLOINNGCF_012271835_12765, CLOINNGCF_012271835_19755, CLOINNGCF_012271835_17610, CLOINNGCF_012271835_01795, CLOINNGCF_012271835_05795, CLOINNGCF_012271835_05805, CLOINNGCF_012271835_09625, CLOINNGCF_012271835_00320, CLOINNGCF_012271835_17615, CLOINNGCF_012271835_00325, CLOINNGCF_012271835_10720, CLOINNGCF_012271835_10735, CLOINNGCF_012271835_17620, CLOINNGCF_012271835_17625